D2R04 (sirno/niche_expansion_data): Phosphate and sulfur
Organism: an organism or community that the file does not name
8 reactions and 2 genes.
The model file names no subsystems; reactions are grouped by the subsystem or pathway that their identifiers have in BiGG, VMH, KEGG or MetaCyc, so a group may be only a fragment of its pathway.

1. FMN dependent monooxygenase  ethanesulfonate (FDMO1)
   O2 + Ethanesulfonate + Flavin mononucleotide reduced → Acetaldehyde + FMN + H+ + H2O + Sulfite  (cytosol)
   Genes: SEED_fig_6666666_289149_peg_2910

2. Sulfite reductase  NADPH2 (SULR_1), EC 1.8.1.2
   4 H+ + 3 Nicotinamide adenine dinucleotide phosphate - reduced + Sulfite → 3 H2O + Hydrogen sulfide + 3 Nicotinamide adenine dinucleotide phosphate  (cytosol)
   Genes: SEED_fig_6666666_289149_peg_437

3. FmnRD dependent monooxygenase  methanesulfonate (FDMO_1)
   Methanesulfonate + O2 + Flavin mononucleotide reduced → Formaldehyde + FMN + H+ + H2O + Sulfite  (cytosol)
   Genes: SEED_fig_6666666_289149_peg_2910

4. FMN dependent monooxygenase  butanesulfonate (FDMO2_1)
   O2 + Butanesulfonate + Flavin mononucleotide reduced → Butanal + FMN + H+ + H2O + Sulfite  (cytosol)
   Genes: SEED_fig_6666666_289149_peg_2910

5. FMN dependent monooxygenase  hexanesulfonate (FDMO3_1)
   O2 + Flavin mononucleotide reduced + Hexanesulfonate → FMN + H+ + H2O + Sulfite + Hexanal  (cytosol)
   Genes: SEED_fig_6666666_289149_peg_2910

6. FMN dependent monooxygenase  taurine (FDMO4_1)
   O2 + Taurine + Flavin mononucleotide reduced → FMN + H+ + H2O + Sulfite + Aminoacetaldehyde  (cytosol)
   Genes: SEED_fig_6666666_289149_peg_2910

7. FMN dependent monooxygenase  sulfoacetate (FDMO5_1)
   O2 + Flavin mononucleotide reduced + Sulfoacetate → FMN + Glyoxylate + H+ + H2O + Sulfite  (cytosol)
   Genes: SEED_fig_6666666_289149_peg_2910

8. FMN dependent monooxygenase  isethionate (FDMO6_1)
   O2 + Flavin mononucleotide reduced + Isethionate → FMN + Glycolaldehyde + H+ + H2O + Sulfite  (cytosol)
   Genes: SEED_fig_6666666_289149_peg_2910

Genes: SEED_fig_6666666_289149_peg_2910, SEED_fig_6666666_289149_peg_437